One subsystem of BP (cumbof/muODE), a genome-scale metabolic model of an organism or community that the file does not name: 5 reactions and 3 genes.

1. L-Glutamine amidohydrolase, EC 3.5.1.38, 3.5.1.2
   H2O + L-Glutamine => L-Glutamate + NH3  (cytosol)
   Genes: ABXX02000002_1_136 or ABXX02000004_1_69
   KEGG R00256; MetaNetX MNXR100030

2. L-Glutamate:tRNA(Glu) ligase (AMP-forming), EC 6.1.1.17
   ATP + L-Glutamate + tRNA-Glu => H+ + AMP + PPi + L-Glutamyl-tRNA-Glu  (cytosol)
   Genes: ABXX02000001_1_435
   KEGG R05578; MetaNetX MNXR100295

3. L-Asparagine amidohydrolase, EC 3.5.1.38, 3.5.1.2
   H2O + L-Asparagine => NH3 + L-Aspartate  (cytosol)
   Genes: ABXX02000002_1_136 or ABXX02000004_1_69
   KEGG R00485; MetaNetX MNXR96056

4. L-Aspartate ammonia-lyase, EC 3.5.1.38, 3.5.1.2
   L-Aspartate => NH3 + Fumarate  (cytosol)
   Genes: ABXX02000002_1_136 or ABXX02000004_1_69
   KEGG R00490; MetaNetX MNXR96099

5. D-Glutamine amidohydrolase, EC 3.5.1.38, 3.5.1.2
   H2O + D-Glutamine => NH3 + D-Glutamate  (cytosol)
   Genes: ABXX02000002_1_136 or ABXX02000004_1_69
   KEGG R01579; MetaNetX MNXR107063

Genes: ABXX02000002_1_136, ABXX02000004_1_69, ABXX02000001_1_435

Subsystem: glutaminyl-tRNAgln biosynthesis via transamidation